One subsystem of Path2Models BMID000000141333, a genome-scale metabolic model of Buchnera aphidicola subsp. Schizaphis graminum (strain Sg): 4 reactions and 2 genes.
The model assigns no subsystems; reactions are grouped by the KEGG pathway of their KEGG reaction, so a group may be only a fragment of its pathway. Arrows are two-way because the pipeline did not curate directions.

1. protein N6-(octanoyl)lysine:sulfur sulfurtransferase, EC 2.8.1.8
   2 5'-deoxyadenosine + 2 L-methionine zwitterion + a [lipoyl-carrier protein] N6-lipoyl-L-lysine <-> 2 S-adenosyl-L-methionine + Protein N6-(octanoyl)lysine + 2 a sulfur acceptor  (intracellular)
   Genes: lipA [BUsg259]

2. octanoyl-[acp]:protein N6-octanoyltransferase, EC 2.3.1.181
   apoprotein + octanoyl-[acyl-carrier protein] <-> Protein N6-(octanoyl)lysine + holo-[acyl-carrier protein]  (intracellular)
   Genes: lipB [BUsg258]

3. lipoyl-[acp]:protein N6-lipoyltransferase, EC 2.3.1.181
   holo-[acyl-carrier protein] + a [lipoyl-carrier protein] N6-lipoyl-L-lysine <-> Lipoyl-[acp] + apoprotein  (intracellular)
   Genes: lipB [BUsg258]

4. octanoyl-[acp]:sulfur sulfurtransferase, EC 2.8.1.8
   2 5'-deoxyadenosine + 2 L-methionine zwitterion + Lipoyl-[acp] <-> 2 S-adenosyl-L-methionine + 2 a sulfur acceptor + octanoyl-[acyl-carrier protein]  (intracellular)
   Genes: lipA [BUsg259]

Genes: lipA, lipB

Subsystem: Lipoic acid metabolism